One subsystem of P1_A3 (Mvgnu/glyclact), a genome-scale metabolic model of an organism or community that the file does not name: 4 reactions and 4 genes.
The model file names no subsystems; reactions are grouped by the subsystem or pathway that their identifiers have in BiGG, VMH, KEGG or MetaCyc, so a group may be only a fragment of its pathway.

- Alpha D-glucose [extracellular space] + Phosphoenolpyruvate [cytosol] => Alpha-D-glucose 6 phosphate [cytosol] + Pyruvate [cytosol]. GLCADpts, encoded by LPDLLENK_02659.
- Phosphoenolpyruvate [cytosol] + D-Sorbitol [extracellular space] => Pyruvate [cytosol] + D-Sorbitol 6-phosphate [cytosol]. D-sorbitol transport via PEP:Pyr PTS, encoded by LPDLLENK_01402 or (LPDLLENK_01401 and LPDLLENK_04591). MetaNetX MNXR104290.
- Phosphoenolpyruvate [cytosol] + Tagatose [extracellular space] => Pyruvate [cytosol] + D-Tagatose 6-phosphate [cytosol]. TGTpts, no gene assigned.
- H2O [cytosol] + Phosphoenolpyruvate [cytosol] + UDP-N-acetyl-3-O-(1-carboxyvinyl)-D-glucosamine [extracellular space] => 3 H+ [cytosol] + Phosphate [cytosol] + Pyruvate [cytosol] + UDP-N-acetyl-3-O-(1-carboxyvinyl)-D-glucosamine [cytosol]. UACCpts, no gene assigned.

Subsystem: PEP-dependent transporter